Glutamate metabolism in an organism or community that the file does not name
Subsystem of 1124 (emmaatlls/git_repository_emma), a genome-scale metabolic model of an organism or community that the file does not name. It holds 8 reactions and 12 genes.
The model file names no subsystems; reactions are grouped by the subsystem or pathway that their identifiers have in BiGG, VMH, KEGG or MetaCyc, so a group may be only a fragment of its pathway.

1. Glutaminase (GLUNpp), EC 1.4.1.13, 1.4.7.1, 3.5.1.2, 3.5.1.38, 4.3.3.6, 6.3.4.2, 6.3.5.2, 6.3.5.4, 6.3.5.5
   L-Glutamine + H2O → L-Glutamate + Ammonium  (periplasm)
   Genes: NDLJNA_02024

2. Glutamine synthetase (GLNS), EC 6.3.1.2
   ATP + L-Glutamate + Ammonium → ADP + L-Glutamine + H+ + Phosphate  (cytosol)
   Genes: NDLJNA_00859

3. Glutaminase (GLUN), EC 1.4.1.13, 1.4.7.1, 3.5.1.2, 3.5.1.38, 4.3.3.6, 6.3.4.2, 6.3.5.2, 6.3.5.4, 6.3.5.5
   L-Glutamine + H2O → L-Glutamate + Ammonium  (cytosol)
   Genes: NDLJNA_00831 or NDLJNA_02925 or NDLJNA_03177

4. Glutamate Decarboxylase (GLUDC), EC 4.1.1.15
   L-Glutamate + H+ → 4-Aminobutanoate + CO2  (cytosol)
   Genes: NDLJNA_01764

5. Glutamate dehydrogenase  NAD (GLUDxi), EC 1.4.1.2, 1.4.1.3, 1.4.1.4
   L-Glutamate + H2O + NAD+ ⇌ 2-Oxoglutarate + H+ + NADH + Ammonium  (cytosol)
   Genes: NDLJNA_02551 or NDLJNA_04089

6. Glutamate dehydrogenase (NADP) (GLUDy), EC 1.4.1.13, 1.4.1.3, 1.4.1.4
   L-Glutamate + H2O + NADP+ ⇌ 2-Oxoglutarate + H+ + NADPH + Ammonium  (cytosol)
   Genes: NDLJNA_02551 or NDLJNA_02829

7. Glutamate synthase  NADH2 (GLUSx), EC 1.4.1.14
   2-Oxoglutarate + L-Glutamine + H+ + NADH → 2 L-Glutamate + NAD+  (cytosol)
   Genes: NDLJNA_00932 or (NDLJNA_01033 and NDLJNA_01034)

8. Glutamate synthase (NADPH) (GLUSy), EC 1.4.1.13
   2-Oxoglutarate + L-Glutamine + H+ + NADPH → 2 L-Glutamate + NADP+  (cytosol)
   Genes: NDLJNA_00932 or NDLJNA_01033 or (NDLJNA_01033 and NDLJNA_01034)